Glycine, serine, alanine, and threonine metabolism in Homo sapiens (part 1 of 2)
Subsystem of Male whole body metabolic reconstruction, Harvetta. (Digital-Metabolic-Twin-Centre/gpuGEM), a genome-scale metabolic model of Homo sapiens. It holds 412 reactions and 30 genes.

- NAD + CoA + 2-Ketobutyric acid → NADH + CO2 + Propionyl-CoA in the cytosol. "2-Oxobutanoate Dehydrogenase, Cytosolic", no gene assigned.
- Sodium [luI] + L-Serine [cytosol] + L-Threonine [luI] → Sodium [cytosol] + L-Serine [luI] + L-Threonine [cytosol]. L-Serine/L-Threonine Na-Dependent Exchange (Thr-L In) (sIEC), encoded by SLC1A4 or SLC1A5.
- L-Serine [cytosol] + Sodium [bpI] + L-Threonine [bpI] → Sodium [cytosol] + L-Threonine [cytosol] + L-Serine [bpI]. L-Serine/L-Threonine Na-Dependent Exchange (Thr-L In) (sIEC), encoded by SLC1A4 or SLC1A5.
- H2O + Oxygen + Aminoacetone → Hydrogen peroxide + Ammonia + Pyruvaldehyde in the cytosol. Aminoacetone:Oxygen Oxidoreductase (Deaminating) (Flavin-Containing) (EC 1.4.3.21, 1.4.3.4, 1.4.3.6), encoded by AOC3.
- FAD + Choline → FADH + Betaine aldehyde in the mitochondrion. "Choline Dehydrogenase (FAD Acceptor), Mitochondrial" (EC 1.1.99.1), encoded by CHDH.
- H2O + NAD + Betaine aldehyde → 2 Hydrogen Ion + NADH + Betaine in the mitochondrion. "Betaine-Aldehyde Dehydrogenase, Mitochondrial" (EC 1.2.1.8), no gene assigned.
- Hydrogen Ion + Glycine + Succinyl-CoA → CoA + CO2 + 5-Aminolevulinic acid in the mitochondrion. 5-Aminolevulinate Synthase (EC 2.3.1.37), encoded by ALAS2 or GCAT or ALAS1 or ALAS1.
- Hydrogen Ion + L-2-Amino-3-oxobutanoic acid → CO2 + Aminoacetone in the mitochondrion. "L-2-Amino-3-Oxobutanoate Decarboxylation, Mitochondrial (Spontaneous)" (EC 1.1.1.381), no gene assigned.
- Hydrogen Ion + Glycine + Lipoamide ⇌ CO2 + S-aminomethyldihydrolipoamide in the mitochondrion. "Glycine-Cleavage Complex (Lipoamide), Mitochondrial" (EC 1.4.4.2), encoded by AMT and DLD and GLDC and GCSH.
- Tetrahydrofolic acid + S-aminomethyldihydrolipoamide → Ammonia + "5,10-Methylene-THF" + Dihydrolipoamide in the mitochondrion. "Glycine-Cleavage System (Lipoamide) Irreversible, Mitochondrial" (EC 2.1.2.10), encoded by AMT and DLD and GLDC and GCSH.
- NAD + Dihydrolipoamide ⇌ Hydrogen Ion + NADH + Lipoamide in the mitochondrion. "Glycine-Cleavage Complex (Lipoamide), Mitochondrial" (EC 1.8.1.-, 1.8.1.4), encoded by AMT and DLD and GLDC and GCSH.
- Hydrogen Ion + Glycine + Lipoylprotein ⇌ CO2 + S-Aminomethyldihydrolipoylprotein in the mitochondrion. "Glycine-Cleavage Complex (Lipoylprotein), Mitochondrial" (EC 1.4.4.2), encoded by AMT and DLD and GLDC and GCSH.
- Tetrahydrofolic acid + S-Aminomethyldihydrolipoylprotein → Ammonia + "5,10-Methylene-THF" + Dihydrolipolprotein in the mitochondrion. "Glycine-Cleavage Complex (Lipoylprotein) Irreversible, Mitochondrial" (EC 2.1.2.10), encoded by AMT and DLD and GLDC and GCSH.
- NAD + Dihydrolipolprotein ⇌ Hydrogen Ion + NADH + Lipoylprotein in the mitochondrion. "Glycine-Cleavage Complex (Lipoylprotein), Mitochondrial" (EC 1.8.1.4), encoded by AMT and DLD and GLDC and GCSH.
- 3-Methylcrotonyl-CoA + Glycine ⇌ Hydrogen Ion + CoA + 3-Methylcrotonoylglycine in the mitochondrion. Glycine N-Acyltransferase, encoded by GLYAT.
- Tetrahydrofolic acid + L-Serine ⇌ H2O + Glycine + "5,10-Methylene-THF" in the mitochondrion. "Glycine Hydroxymethyltransferase, Reversible, Mitochondrial" (EC 2.1.2.1), encoded by SHMT2 or SHMT1.
- Acetyl-CoA + Glycine ⇌ CoA + L-2-Amino-3-oxobutanoic acid in the mitochondrion. Glycine C-Acetyltransferase (EC 2.3.1.29, 2.3.1.37), encoded by GCAT.
- NAD + (2R)-2-Hydroxy-3-(phosphonatooxy)propanoate → Hydrogen Ion + NADH + Phosphohydroxypyruvic acid in the cytosol. Phosphoglycerate Dehydrogenase (EC 1.1.1.95), encoded by PHGDH.
- L-Glutamic acid + Phosphohydroxypyruvic acid → Oxoglutaric acid + Phosphoserine in the cytosol. Phosphoserine Transaminase (EC 2.6.1.52), encoded by PSAT1 or PSAT1.
- H2O + Phosphoserine → Phosphate + L-Serine in the cytosol. Phosphoserine Phosphatase (L-Serine) (EC 3.1.3.3), encoded by PSPHP1 or PSPH.
- L-Serine → H2O + 2-Aminoacrylic acid in the cytosol. L-Serine Hydro-Lyase (EC 4.3.1.17), encoded by SDS.
- Pyruvic acid + L-Serine → L-Alanine + Hydroxypyruvic acid in the cytosol. L-Serine:Pyruvate Aminotransferase (EC 2.6.1.51), encoded by AGXT.
- L-Serine + Tetrahydrofolic acid ⇌ H2O + Glycine + "5,10-Methylene-THF" in the cytosol. "Glycine Hydroxymethyltransferase, Reversible" (EC 2.1.2.1), encoded by SHMT2 or SHMT1.
- L-Serine [cytosol] + Sodium [bpC] + L-Threonine [bpC] → Sodium [cytosol] + L-Threonine [cytosol] + L-Serine [bpC]. L-Serine/L-Threonine Na-Dependent Exchange (Thr-L In) (Colon), encoded by SLC1A4 or SLC1A5.
- L-Threonine → Ammonia + 2-Ketobutyric acid in the cytosol. L-Threonine Deaminase (EC 4.3.1.19), encoded by SDS or SDSL.
- H2O + NADP + Betaine aldehyde ⇌ 2 Hydrogen Ion + NADPH + Betaine in the cytosol. P-Cumic Alcohol:NADP+ Oxidoreductase (EC 1.2.1.8), encoded by ALDH7A1.
- Homocysteine + Betaine → Dimethylglycine + L-Methionine in the cytosol. Betaine-Homocysteine S-Methyltransferase (EC 2.1.1.5), encoded by BHMT2 or BHMT.
- Hydrogen Ion + NADPH + Formaldehyde + Sarcosine ⇌ H2O + NADP + Dimethylglycine in the cytosol. "N, N-Dimethylglycine:Electron-Transfer Flavoprotein Oxidoreductase (Demethylating)" (EC 1.5.8.4), encoded by PDPR or DMGDH.
- Oxygen + H2O + Sarcosine → Hydrogen peroxide + Glycine + Formaldehyde in the compartment x. "Sarcosine Oxidase, Peroxisomal" (EC 1.5.3.1), encoded by PIPOX.
- NAD + Choline → Hydrogen Ion + NADH + Betaine aldehyde in the cytosol. HMR_4696 (EC 1.1.99.1), encoded by CHDH.
- Oxygen + Glycolic acid → Hydrogen peroxide + Glyoxylic acid in the cytosol. Glycolate:Oxygen 2-Oxidoreductase (EC 1.1.3.15), encoded by HAO1 or HAO2.
- NAD + Dihydrolipoamide ⇌ Hydrogen Ion + NADH + Lipoamide in the mitochondrion. "Glycine-Cleavage Complex (Lipoamide), Mitochondrial" (EC 1.8.1.-, 1.8.1.4), encoded by AMT and DLD and GLDC and GCSH.
- Hydrogen Ion + Glycine + Succinyl-CoA → CoA + CO2 + 5-Aminolevulinic acid in the mitochondrion. 5-Aminolevulinate Synthase (EC 2.3.1.37), encoded by ALAS2 or GCAT or ALAS1 or ALAS1.
- Tetrahydrofolic acid + L-Serine ⇌ H2O + Glycine + "5,10-Methylene-THF" in the mitochondrion. "Glycine Hydroxymethyltransferase, Reversible, Mitochondrial" (EC 2.1.2.1), encoded by SHMT2 or SHMT1.
- NAD + (2R)-2-Hydroxy-3-(phosphonatooxy)propanoate → Hydrogen Ion + NADH + Phosphohydroxypyruvic acid in the cytosol. Phosphoglycerate Dehydrogenase (EC 1.1.1.95), encoded by PHGDH.
- L-Glutamic acid + Phosphohydroxypyruvic acid → Oxoglutaric acid + Phosphoserine in the cytosol. Phosphoserine Transaminase (EC 2.6.1.52), encoded by PSAT1 or PSAT1.
- H2O + Phosphoserine → Phosphate + L-Serine in the cytosol. Phosphoserine Phosphatase (L-Serine) (EC 3.1.3.3), encoded by PSPHP1 or PSPH.
- L-Serine → H2O + 2-Aminoacrylic acid in the cytosol. L-Serine Hydro-Lyase (EC 4.3.1.17), encoded by SDS.
- H2O + 2-Aminoacrylic acid → Ammonia + Pyruvic acid in the cytosol. 2-Aminoacrylate Hydrolysis (EC 4.3.1.17), encoded by SDS.
- Pyruvic acid + L-Serine → L-Alanine + Hydroxypyruvic acid in the cytosol. L-Serine:Pyruvate Aminotransferase (EC 2.6.1.51), encoded by AGXT.
- L-Serine + Tetrahydrofolic acid ⇌ H2O + Glycine + "5,10-Methylene-THF" in the cytosol. "Glycine Hydroxymethyltransferase, Reversible" (EC 2.1.2.1), encoded by SHMT2 or SHMT1.
- S-Adenosylmethionine + Glycine → Hydrogen Ion + S-Adenosylhomocysteine + Sarcosine in the cytosol. Glycine N-Methyltransferase (EC 2.1.1.156, 2.1.1.162, 2.1.1.20), encoded by GNMT.
- H2O + NAD + Betaine aldehyde ⇌ 2 Hydrogen Ion + NADH + Betaine in the cytosol. P-Cumic Alcohol:NAD+ Oxidoreductase (EC 1.2.1.8), encoded by ALDH7A1.
- Homocysteine + Betaine → Dimethylglycine + L-Methionine in the cytosol. Betaine-Homocysteine S-Methyltransferase (EC 2.1.1.5), encoded by BHMT2 or BHMT.
- H2O + NADP + Betaine aldehyde ⇌ 2 Hydrogen Ion + NADPH + Betaine in the cytosol. P-Cumic Alcohol:NADP+ Oxidoreductase (EC 1.2.1.8), encoded by ALDH7A1.
- Oxygen + H2O + Sarcosine → Hydrogen peroxide + Glycine + Formaldehyde in the compartment x. "Sarcosine Oxidase, Peroxisomal" (EC 1.5.3.1), encoded by PIPOX.
- Acetyl-CoA + L-Threonine → Hydrogen Ion + CoA + Acetyl-Threonine in the mitochondrion. Acetylation of Threonine, no gene assigned.
- L-Threonine → Ammonia + 2-Ketobutyric acid in the cytosol. L-Threonine Deaminase (EC 4.3.1.19), encoded by SDS or SDSL.
- NAD + Choline → Hydrogen Ion + NADH + Betaine aldehyde in the cytosol. HMR_4696 (EC 1.1.99.1), encoded by CHDH.
- Oxygen + Glycolic acid → Hydrogen peroxide + Glyoxylic acid in the cytosol. Glycolate:Oxygen 2-Oxidoreductase (EC 1.1.3.15), encoded by HAO1 or HAO2.
- Tetrahydrofolic acid + L-Serine ⇌ H2O + Glycine + "5,10-Methylene-THF" in the mitochondrion. "Glycine Hydroxymethyltransferase, Reversible, Mitochondrial" (EC 2.1.2.1), encoded by SHMT2 or SHMT1.
- Hydrogen Ion + Glycine + Succinyl-CoA → CoA + CO2 + 5-Aminolevulinic acid in the mitochondrion. 5-Aminolevulinate Synthase (EC 2.3.1.37), encoded by ALAS2 or GCAT or ALAS1 or ALAS1.
- Hydrogen Ion + Glycine + Lipoamide ⇌ CO2 + S-aminomethyldihydrolipoamide in the mitochondrion. "Glycine-Cleavage Complex (Lipoamide), Mitochondrial" (EC 1.4.4.2), encoded by AMT and DLD and GLDC and GCSH.
- Tetrahydrofolic acid + S-aminomethyldihydrolipoamide → Ammonia + "5,10-Methylene-THF" + Dihydrolipoamide in the mitochondrion. "Glycine-Cleavage System (Lipoamide) Irreversible, Mitochondrial" (EC 2.1.2.10), encoded by AMT and DLD and GLDC and GCSH.
- NAD + Dihydrolipoamide ⇌ Hydrogen Ion + NADH + Lipoamide in the mitochondrion. "Glycine-Cleavage Complex (Lipoamide), Mitochondrial" (EC 1.8.1.-, 1.8.1.4), encoded by AMT and DLD and GLDC and GCSH.
- NAD + (2R)-2-Hydroxy-3-(phosphonatooxy)propanoate → Hydrogen Ion + NADH + Phosphohydroxypyruvic acid in the cytosol. Phosphoglycerate Dehydrogenase (EC 1.1.1.95), encoded by PHGDH.
- L-Glutamic acid + Phosphohydroxypyruvic acid → Oxoglutaric acid + Phosphoserine in the cytosol. Phosphoserine Transaminase (EC 2.6.1.52), encoded by PSAT1 or PSAT1.
- H2O + Phosphoserine → Phosphate + L-Serine in the cytosol. Phosphoserine Phosphatase (L-Serine) (EC 3.1.3.3), encoded by PSPHP1 or PSPH.
- Pyruvic acid + L-Serine → L-Alanine + Hydroxypyruvic acid in the cytosol. L-Serine:Pyruvate Aminotransferase (EC 2.6.1.51), encoded by AGXT.
- L-Serine + Tetrahydrofolic acid ⇌ H2O + Glycine + "5,10-Methylene-THF" in the cytosol. "Glycine Hydroxymethyltransferase, Reversible" (EC 2.1.2.1), encoded by SHMT2 or SHMT1.
- H2O + NAD + Betaine aldehyde ⇌ 2 Hydrogen Ion + NADH + Betaine in the cytosol. P-Cumic Alcohol:NAD+ Oxidoreductase (EC 1.2.1.8), encoded by ALDH7A1.
- Homocysteine + Betaine → Dimethylglycine + L-Methionine in the cytosol. Betaine-Homocysteine S-Methyltransferase (EC 2.1.1.5), encoded by BHMT2 or BHMT.
- Hydrogen Ion + NADPH + Formaldehyde + Sarcosine ⇌ H2O + NADP + Dimethylglycine in the cytosol. "N, N-Dimethylglycine:Electron-Transfer Flavoprotein Oxidoreductase (Demethylating)" (EC 1.5.8.4), encoded by PDPR or DMGDH.
- H2O + NADP + Betaine aldehyde ⇌ 2 Hydrogen Ion + NADPH + Betaine in the cytosol. P-Cumic Alcohol:NADP+ Oxidoreductase (EC 1.2.1.8), encoded by ALDH7A1.
- Oxygen + H2O + Sarcosine → Hydrogen peroxide + Glycine + Formaldehyde in the compartment x. "Sarcosine Oxidase, Peroxisomal" (EC 1.5.3.1), encoded by PIPOX.
- L-Threonine → Ammonia + 2-Ketobutyric acid in the cytosol. L-Threonine Deaminase (EC 4.3.1.19), encoded by SDS or SDSL.
- NAD + Choline → Hydrogen Ion + NADH + Betaine aldehyde in the cytosol. HMR_4696 (EC 1.1.99.1), encoded by CHDH.
- Oxygen + Glycolic acid → Hydrogen peroxide + Glyoxylic acid in the cytosol. Glycolate:Oxygen 2-Oxidoreductase (EC 1.1.3.15), encoded by HAO1 or HAO2.
- Tetrahydrofolic acid + L-Serine ⇌ H2O + Glycine + "5,10-Methylene-THF" in the mitochondrion. "Glycine Hydroxymethyltransferase, Reversible, Mitochondrial" (EC 2.1.2.1), encoded by SHMT2 or SHMT1.
- Hydrogen Ion + Glycine + Succinyl-CoA → CoA + CO2 + 5-Aminolevulinic acid in the mitochondrion. 5-Aminolevulinate Synthase (EC 2.3.1.37), encoded by ALAS2 or GCAT or ALAS1 or ALAS1.
- Hydrogen Ion + Glycine + Lipoamide ⇌ CO2 + S-aminomethyldihydrolipoamide in the mitochondrion. "Glycine-Cleavage Complex (Lipoamide), Mitochondrial" (EC 1.4.4.2), encoded by AMT and DLD and GLDC and GCSH.
- Tetrahydrofolic acid + S-aminomethyldihydrolipoamide → Ammonia + "5,10-Methylene-THF" + Dihydrolipoamide in the mitochondrion. "Glycine-Cleavage System (Lipoamide) Irreversible, Mitochondrial" (EC 2.1.2.10), encoded by AMT and DLD and GLDC and GCSH.
- NAD + Dihydrolipoamide ⇌ Hydrogen Ion + NADH + Lipoamide in the mitochondrion. "Glycine-Cleavage Complex (Lipoamide), Mitochondrial" (EC 1.8.1.-, 1.8.1.4), encoded by AMT and DLD and GLDC and GCSH.
- NAD + (2R)-2-Hydroxy-3-(phosphonatooxy)propanoate → Hydrogen Ion + NADH + Phosphohydroxypyruvic acid in the cytosol. Phosphoglycerate Dehydrogenase (EC 1.1.1.95), encoded by PHGDH.
- L-Glutamic acid + Phosphohydroxypyruvic acid → Oxoglutaric acid + Phosphoserine in the cytosol. Phosphoserine Transaminase (EC 2.6.1.52), encoded by PSAT1 or PSAT1.
- H2O + Phosphoserine → Phosphate + L-Serine in the cytosol. Phosphoserine Phosphatase (L-Serine) (EC 3.1.3.3), encoded by PSPHP1 or PSPH.
- Pyruvic acid + L-Serine → L-Alanine + Hydroxypyruvic acid in the cytosol. L-Serine:Pyruvate Aminotransferase (EC 2.6.1.51), encoded by AGXT.
- L-Serine + Tetrahydrofolic acid ⇌ H2O + Glycine + "5,10-Methylene-THF" in the cytosol. "Glycine Hydroxymethyltransferase, Reversible" (EC 2.1.2.1), encoded by SHMT2 or SHMT1.
- S-Adenosylmethionine + Glycine → Hydrogen Ion + S-Adenosylhomocysteine + Sarcosine in the cytosol. Glycine N-Methyltransferase (EC 2.1.1.156, 2.1.1.162, 2.1.1.20), encoded by GNMT.
- H2O + NADP + Betaine aldehyde ⇌ 2 Hydrogen Ion + NADPH + Betaine in the cytosol. P-Cumic Alcohol:NADP+ Oxidoreductase (EC 1.2.1.8), encoded by ALDH7A1.
- Homocysteine + Betaine → Dimethylglycine + L-Methionine in the cytosol. Betaine-Homocysteine S-Methyltransferase (EC 2.1.1.5), encoded by BHMT2 or BHMT.
- Hydrogen Ion + NADPH + Formaldehyde + Sarcosine ⇌ H2O + NADP + Dimethylglycine in the cytosol. "N, N-Dimethylglycine:Electron-Transfer Flavoprotein Oxidoreductase (Demethylating)" (EC 1.5.8.4), encoded by PDPR or DMGDH.
- Oxygen + H2O + Sarcosine → Hydrogen peroxide + Glycine + Formaldehyde in the compartment x. "Sarcosine Oxidase, Peroxisomal" (EC 1.5.3.1), encoded by PIPOX.
- Oxygen + H2O + Glycine → Hydrogen peroxide + Glyoxylic acid + Ammonia in the compartment x. "Glycine Oxidase, Perixosomal" (EC 1.4.3.19, 1.4.3.3), no gene assigned.
- L-Threonine → Ammonia + 2-Ketobutyric acid in the cytosol. L-Threonine Deaminase (EC 4.3.1.19), encoded by SDS or SDSL.
- NAD + Choline → Hydrogen Ion + NADH + Betaine aldehyde in the cytosol. HMR_4696 (EC 1.1.99.1), encoded by CHDH.
- Oxygen + Glycolic acid → Hydrogen peroxide + Glyoxylic acid in the cytosol. Glycolate:Oxygen 2-Oxidoreductase (EC 1.1.3.15), encoded by HAO1 or HAO2.
- Homocysteine + Betaine → Dimethylglycine + L-Methionine in the cytosol. Betaine-Homocysteine S-Methyltransferase (EC 2.1.1.5), encoded by BHMT2 or BHMT.
- Hydrogen Ion + NADPH + Formaldehyde + Sarcosine ⇌ H2O + NADP + Dimethylglycine in the cytosol. "N, N-Dimethylglycine:Electron-Transfer Flavoprotein Oxidoreductase (Demethylating)" (EC 1.5.8.4), encoded by PDPR or DMGDH.
- FAD + Choline → FADH + Betaine aldehyde in the mitochondrion. "Choline Dehydrogenase (FAD Acceptor), Mitochondrial" (EC 1.1.99.1), encoded by CHDH.
- H2O + NAD + Betaine aldehyde → 2 Hydrogen Ion + NADH + Betaine in the mitochondrion. "Betaine-Aldehyde Dehydrogenase, Mitochondrial" (EC 1.2.1.8), no gene assigned.
- Hydrogen Ion + Glycine + Succinyl-CoA → CoA + CO2 + 5-Aminolevulinic acid in the mitochondrion. 5-Aminolevulinate Synthase (EC 2.3.1.37), encoded by ALAS2 or GCAT or ALAS1 or ALAS1.
- Hydrogen Ion + Glycine + Lipoamide ⇌ CO2 + S-aminomethyldihydrolipoamide in the mitochondrion. "Glycine-Cleavage Complex (Lipoamide), Mitochondrial" (EC 1.4.4.2), encoded by AMT and DLD and GLDC and GCSH.
- Tetrahydrofolic acid + S-aminomethyldihydrolipoamide → Ammonia + "5,10-Methylene-THF" + Dihydrolipoamide in the mitochondrion. "Glycine-Cleavage System (Lipoamide) Irreversible, Mitochondrial" (EC 2.1.2.10), encoded by AMT and DLD and GLDC and GCSH.
- NAD + Dihydrolipoamide ⇌ Hydrogen Ion + NADH + Lipoamide in the mitochondrion. "Glycine-Cleavage Complex (Lipoamide), Mitochondrial" (EC 1.8.1.-, 1.8.1.4), encoded by AMT and DLD and GLDC and GCSH.
- Hydrogen Ion + Glycine + Lipoylprotein ⇌ CO2 + S-Aminomethyldihydrolipoylprotein in the mitochondrion. "Glycine-Cleavage Complex (Lipoylprotein), Mitochondrial" (EC 1.4.4.2), encoded by AMT and DLD and GLDC and GCSH.
- Tetrahydrofolic acid + S-Aminomethyldihydrolipoylprotein → Ammonia + "5,10-Methylene-THF" + Dihydrolipolprotein in the mitochondrion. "Glycine-Cleavage Complex (Lipoylprotein) Irreversible, Mitochondrial" (EC 2.1.2.10), encoded by AMT and DLD and GLDC and GCSH.
- NAD + Dihydrolipolprotein ⇌ Hydrogen Ion + NADH + Lipoylprotein in the mitochondrion. "Glycine-Cleavage Complex (Lipoylprotein), Mitochondrial" (EC 1.8.1.4), encoded by AMT and DLD and GLDC and GCSH.
- 2-Methylbutyryl-CoA + Glycine ⇌ Hydrogen Ion + CoA + 2-Methylbutyrylglycine in the mitochondrion. Glycine N-Acyltransferase, encoded by GLYAT.
- Isobutyryl-CoA + Glycine ⇌ Hydrogen Ion + CoA + Isobutyrylglycine in the mitochondrion. Glycine N-Acyltransferase, encoded by GLYAT.
- Hydrogen Ion + L-2-Amino-3-oxobutanoic acid → CO2 + Aminoacetone in the mitochondrion. "L-2-Amino-3-Oxobutanoate Decarboxylation, Mitochondrial (Spontaneous)" (EC 1.1.1.381), no gene assigned.
- Tetrahydrofolic acid + L-Serine ⇌ H2O + Glycine + "5,10-Methylene-THF" in the mitochondrion. "Glycine Hydroxymethyltransferase, Reversible, Mitochondrial" (EC 2.1.2.1), encoded by SHMT2 or SHMT1.
- Acetyl-CoA + Glycine ⇌ CoA + L-2-Amino-3-oxobutanoic acid in the mitochondrion. Glycine C-Acetyltransferase (EC 2.3.1.29, 2.3.1.37), encoded by GCAT.
- Acetyl-CoA + Glycine → Hydrogen Ion + CoA + Acetyl-Glycine in the mitochondrion. Acetylation of Glycine, no gene assigned.
- NAD + (2R)-2-Hydroxy-3-(phosphonatooxy)propanoate → Hydrogen Ion + NADH + Phosphohydroxypyruvic acid in the cytosol. Phosphoglycerate Dehydrogenase (EC 1.1.1.95), encoded by PHGDH.
- L-Glutamic acid + Phosphohydroxypyruvic acid → Oxoglutaric acid + Phosphoserine in the cytosol. Phosphoserine Transaminase (EC 2.6.1.52), encoded by PSAT1 or PSAT1.
- H2O + Phosphoserine → Phosphate + L-Serine in the cytosol. Phosphoserine Phosphatase (L-Serine) (EC 3.1.3.3), encoded by PSPHP1 or PSPH.
- L-Serine + Tetrahydrofolic acid ⇌ H2O + Glycine + "5,10-Methylene-THF" in the cytosol. "Glycine Hydroxymethyltransferase, Reversible" (EC 2.1.2.1), encoded by SHMT2 or SHMT1.
- S-Adenosylmethionine + Glycine → Hydrogen Ion + S-Adenosylhomocysteine + Sarcosine in the cytosol. Glycine N-Methyltransferase (EC 2.1.1.156, 2.1.1.162, 2.1.1.20), encoded by GNMT.
- L-Serine [cytosol] + Sodium [bcK] + L-Threonine [bcK] → Sodium [cytosol] + L-Threonine [cytosol] + L-Serine [bcK]. L-Serine/L-Threonine Na-Dependent Exchange (Thr-L In) (Kidney), encoded by SLC1A4 or SLC1A5.
- L-Threonine → Ammonia + 2-Ketobutyric acid in the cytosol. L-Threonine Deaminase (EC 4.3.1.19), encoded by SDS or SDSL.
- Oxygen + H2O + Sarcosine → Hydrogen peroxide + Glycine + Formaldehyde in the compartment x. "Sarcosine Oxidase, Peroxisomal" (EC 1.5.3.1), encoded by PIPOX.
- Oxygen + Glycolic acid → Hydrogen peroxide + Glyoxylic acid in the cytosol. Glycolate:Oxygen 2-Oxidoreductase (EC 1.1.3.15), encoded by HAO1 or HAO2.
- NAD + Dihydrolipoamide ⇌ Hydrogen Ion + NADH + Lipoamide in the mitochondrion. "Glycine-Cleavage Complex (Lipoamide), Mitochondrial" (EC 1.8.1.-, 1.8.1.4), encoded by AMT and DLD and GLDC and GCSH.
- Hydrogen Ion + Glycine + Succinyl-CoA → CoA + CO2 + 5-Aminolevulinic acid in the mitochondrion. 5-Aminolevulinate Synthase (EC 2.3.1.37), encoded by ALAS2 or GCAT or ALAS1 or ALAS1.
- Tetrahydrofolic acid + L-Serine ⇌ H2O + Glycine + "5,10-Methylene-THF" in the mitochondrion. "Glycine Hydroxymethyltransferase, Reversible, Mitochondrial" (EC 2.1.2.1), encoded by SHMT2 or SHMT1.
- Oxygen + H2O + Sarcosine → Hydrogen peroxide + Glycine + Formaldehyde in the compartment x. "Sarcosine Oxidase, Peroxisomal" (EC 1.5.3.1), encoded by PIPOX.
- NAD + Choline → Hydrogen Ion + NADH + Betaine aldehyde in the cytosol. HMR_4696 (EC 1.1.99.1), encoded by CHDH.
- H2O + NAD + Betaine aldehyde ⇌ 2 Hydrogen Ion + NADH + Betaine in the cytosol. P-Cumic Alcohol:NAD+ Oxidoreductase (EC 1.2.1.8), encoded by ALDH7A1.
- Homocysteine + Betaine → Dimethylglycine + L-Methionine in the cytosol. Betaine-Homocysteine S-Methyltransferase (EC 2.1.1.5), encoded by BHMT2 or BHMT.
- Hydrogen Ion + NADPH + Formaldehyde + Sarcosine ⇌ H2O + NADP + Dimethylglycine in the cytosol. "N, N-Dimethylglycine:Electron-Transfer Flavoprotein Oxidoreductase (Demethylating)" (EC 1.5.8.4), encoded by PDPR or DMGDH.
- Tetrahydrofolic acid + L-Serine ⇌ H2O + Glycine + "5,10-Methylene-THF" in the mitochondrion. "Glycine Hydroxymethyltransferase, Reversible, Mitochondrial" (EC 2.1.2.1), encoded by SHMT2 or SHMT1.
- Hydrogen Ion + Glycine + Succinyl-CoA → CoA + CO2 + 5-Aminolevulinic acid in the mitochondrion. 5-Aminolevulinate Synthase (EC 2.3.1.37), encoded by ALAS2 or GCAT or ALAS1 or ALAS1.
- Hydrogen Ion + Glycine + Lipoamide ⇌ CO2 + S-aminomethyldihydrolipoamide in the mitochondrion. "Glycine-Cleavage Complex (Lipoamide), Mitochondrial" (EC 1.4.4.2), encoded by AMT and DLD and GLDC and GCSH.
- Tetrahydrofolic acid + S-aminomethyldihydrolipoamide → Ammonia + "5,10-Methylene-THF" + Dihydrolipoamide in the mitochondrion. "Glycine-Cleavage System (Lipoamide) Irreversible, Mitochondrial" (EC 2.1.2.10), encoded by AMT and DLD and GLDC and GCSH.
- NAD + Dihydrolipoamide ⇌ Hydrogen Ion + NADH + Lipoamide in the mitochondrion. "Glycine-Cleavage Complex (Lipoamide), Mitochondrial" (EC 1.8.1.-, 1.8.1.4), encoded by AMT and DLD and GLDC and GCSH.
- Hydrogen Ion + Glycine + Lipoylprotein ⇌ CO2 + S-Aminomethyldihydrolipoylprotein in the mitochondrion. "Glycine-Cleavage Complex (Lipoylprotein), Mitochondrial" (EC 1.4.4.2), encoded by AMT and DLD and GLDC and GCSH.
- Tetrahydrofolic acid + S-Aminomethyldihydrolipoylprotein → Ammonia + "5,10-Methylene-THF" + Dihydrolipolprotein in the mitochondrion. "Glycine-Cleavage Complex (Lipoylprotein) Irreversible, Mitochondrial" (EC 2.1.2.10), encoded by AMT and DLD and GLDC and GCSH.
- NAD + Dihydrolipolprotein ⇌ Hydrogen Ion + NADH + Lipoylprotein in the mitochondrion. "Glycine-Cleavage Complex (Lipoylprotein), Mitochondrial" (EC 1.8.1.4), encoded by AMT and DLD and GLDC and GCSH.
- 3-Methylcrotonyl-CoA + Glycine ⇌ Hydrogen Ion + CoA + 3-Methylcrotonoylglycine in the mitochondrion. Glycine N-Acyltransferase, encoded by GLYAT.
- Isovaleryl-CoA + Glycine ⇌ Hydrogen Ion + CoA + Isovalerylglycine in the mitochondrion. Glycine N-Acyltransferase (EC 2.3.1.13), encoded by GLYAT.
- 2-Methylbutyryl-CoA + Glycine ⇌ Hydrogen Ion + CoA + 2-Methylbutyrylglycine in the mitochondrion. Glycine N-Acyltransferase, encoded by GLYAT.
- NAD + (2R)-2-Hydroxy-3-(phosphonatooxy)propanoate → Hydrogen Ion + NADH + Phosphohydroxypyruvic acid in the cytosol. Phosphoglycerate Dehydrogenase (EC 1.1.1.95), encoded by PHGDH.
- L-Glutamic acid + Phosphohydroxypyruvic acid → Oxoglutaric acid + Phosphoserine in the cytosol. Phosphoserine Transaminase (EC 2.6.1.52), encoded by PSAT1 or PSAT1.
- H2O + Phosphoserine → Phosphate + L-Serine in the cytosol. Phosphoserine Phosphatase (L-Serine) (EC 3.1.3.3), encoded by PSPHP1 or PSPH.
- L-Serine + Tetrahydrofolic acid ⇌ H2O + Glycine + "5,10-Methylene-THF" in the cytosol. "Glycine Hydroxymethyltransferase, Reversible" (EC 2.1.2.1), encoded by SHMT2 or SHMT1.
- S-Adenosylmethionine + Glycine → Hydrogen Ion + S-Adenosylhomocysteine + Sarcosine in the cytosol. Glycine N-Methyltransferase (EC 2.1.1.156, 2.1.1.162, 2.1.1.20), encoded by GNMT.
- H2O + NADP + Betaine aldehyde ⇌ 2 Hydrogen Ion + NADPH + Betaine in the cytosol. P-Cumic Alcohol:NADP+ Oxidoreductase (EC 1.2.1.8), encoded by ALDH7A1.
- Homocysteine + Betaine → Dimethylglycine + L-Methionine in the cytosol. Betaine-Homocysteine S-Methyltransferase (EC 2.1.1.5), encoded by BHMT2 or BHMT.
- Hydrogen Ion + NADPH + Formaldehyde + Sarcosine ⇌ H2O + NADP + Dimethylglycine in the cytosol. "N, N-Dimethylglycine:Electron-Transfer Flavoprotein Oxidoreductase (Demethylating)" (EC 1.5.8.4), encoded by PDPR or DMGDH.
- Oxygen + H2O + Sarcosine → Hydrogen peroxide + Glycine + Formaldehyde in the compartment x. "Sarcosine Oxidase, Peroxisomal" (EC 1.5.3.1), encoded by PIPOX.
- L-Threonine → Ammonia + 2-Ketobutyric acid in the cytosol. L-Threonine Deaminase (EC 4.3.1.19), encoded by SDS or SDSL.
- NAD + Choline → Hydrogen Ion + NADH + Betaine aldehyde in the cytosol. HMR_4696 (EC 1.1.99.1), encoded by CHDH.
- Oxygen + Glycolic acid → Hydrogen peroxide + Glyoxylic acid in the cytosol. Glycolate:Oxygen 2-Oxidoreductase (EC 1.1.3.15), encoded by HAO1 or HAO2.
- NAD + Dihydrolipoamide ⇌ Hydrogen Ion + NADH + Lipoamide in the mitochondrion. "Glycine-Cleavage Complex (Lipoamide), Mitochondrial" (EC 1.8.1.-, 1.8.1.4), encoded by AMT and DLD and GLDC and GCSH.
- Hydrogen Ion + Glycine + Succinyl-CoA → CoA + CO2 + 5-Aminolevulinic acid in the mitochondrion. 5-Aminolevulinate Synthase (EC 2.3.1.37), encoded by ALAS2 or GCAT or ALAS1 or ALAS1.
- Tetrahydrofolic acid + L-Serine ⇌ H2O + Glycine + "5,10-Methylene-THF" in the mitochondrion. "Glycine Hydroxymethyltransferase, Reversible, Mitochondrial" (EC 2.1.2.1), encoded by SHMT2 or SHMT1.
- NAD + (2R)-2-Hydroxy-3-(phosphonatooxy)propanoate → Hydrogen Ion + NADH + Phosphohydroxypyruvic acid in the cytosol. Phosphoglycerate Dehydrogenase (EC 1.1.1.95), encoded by PHGDH.
- L-Glutamic acid + Phosphohydroxypyruvic acid → Oxoglutaric acid + Phosphoserine in the cytosol. Phosphoserine Transaminase (EC 2.6.1.52), encoded by PSAT1 or PSAT1.
- H2O + Phosphoserine → Phosphate + L-Serine in the cytosol. Phosphoserine Phosphatase (L-Serine) (EC 3.1.3.3), encoded by PSPHP1 or PSPH.
- L-Serine + Tetrahydrofolic acid ⇌ H2O + Glycine + "5,10-Methylene-THF" in the cytosol. "Glycine Hydroxymethyltransferase, Reversible" (EC 2.1.2.1), encoded by SHMT2 or SHMT1.
- S-Adenosylmethionine + Glycine → Hydrogen Ion + S-Adenosylhomocysteine + Sarcosine in the cytosol. Glycine N-Methyltransferase (EC 2.1.1.156, 2.1.1.162, 2.1.1.20), encoded by GNMT.
- Oxygen + H2O + Sarcosine → Hydrogen peroxide + Glycine + Formaldehyde in the compartment x. "Sarcosine Oxidase, Peroxisomal" (EC 1.5.3.1), encoded by PIPOX.
- L-Threonine → Ammonia + 2-Ketobutyric acid in the cytosol. L-Threonine Deaminase (EC 4.3.1.19), encoded by SDS or SDSL.
- NAD + 2-Ketobutyric acid + CoA → NADH + CO2 + Propionyl-CoA in the cytosol. "2-Oxobutanoate Dehydrogenase, Cytosolic", no gene assigned.
- Oxygen + Glycolic acid → Hydrogen peroxide + Glyoxylic acid in the cytosol. Glycolate:Oxygen 2-Oxidoreductase (EC 1.1.3.15), encoded by HAO1 or HAO2.
- NAD + Dihydrolipoamide ⇌ Hydrogen Ion + NADH + Lipoamide in the mitochondrion. "Glycine-Cleavage Complex (Lipoamide), Mitochondrial" (EC 1.8.1.-, 1.8.1.4), encoded by AMT and DLD and GLDC and GCSH.
- Hydrogen Ion + Glycine + Succinyl-CoA → CoA + CO2 + 5-Aminolevulinic acid in the mitochondrion. 5-Aminolevulinate Synthase (EC 2.3.1.37), encoded by ALAS2 or GCAT or ALAS1 or ALAS1.
- 3-Methylcrotonyl-CoA + Glycine ⇌ Hydrogen Ion + CoA + 3-Methylcrotonoylglycine in the mitochondrion. Glycine N-Acyltransferase, encoded by GLYAT.
- Isovaleryl-CoA + Glycine ⇌ Hydrogen Ion + CoA + Isovalerylglycine in the mitochondrion. Glycine N-Acyltransferase (EC 2.3.1.13), encoded by GLYAT.
- 2-Methylbutyryl-CoA + Glycine ⇌ Hydrogen Ion + CoA + 2-Methylbutyrylglycine in the mitochondrion. Glycine N-Acyltransferase, encoded by GLYAT.
- Isobutyryl-CoA + Glycine ⇌ Hydrogen Ion + CoA + Isobutyrylglycine in the mitochondrion. Glycine N-Acyltransferase, encoded by GLYAT.
- L-Serine → H2O + 2-Aminoacrylic acid in the cytosol. L-Serine Hydro-Lyase (EC 4.3.1.17), encoded by SDS.
- H2O + 2-Aminoacrylic acid → Ammonia + Pyruvic acid in the cytosol. 2-Aminoacrylate Hydrolysis (EC 4.3.1.17), encoded by SDS.
- Acetyl-CoA + L-Homoserine → Hydrogen Ion + CoA + Acetylhomoserine in the mitochondrion. Acetylation of Homoserine, no gene assigned.
- L-Serine + Tetrahydrofolic acid ⇌ H2O + Glycine + "5,10-Methylene-THF" in the cytosol. "Glycine Hydroxymethyltransferase, Reversible" (EC 2.1.2.1), encoded by SHMT2 or SHMT1.
- L-Threonine → Ammonia + 2-Ketobutyric acid in the cytosol. L-Threonine Deaminase (EC 4.3.1.19), encoded by SDS or SDSL.
- NAD + 2-Ketobutyric acid + CoA → NADH + CO2 + Propionyl-CoA in the cytosol. "2-Oxobutanoate Dehydrogenase, Cytosolic", no gene assigned.
- NAD + Choline → Hydrogen Ion + NADH + Betaine aldehyde in the cytosol. HMR_4696 (EC 1.1.99.1), encoded by CHDH.
- H2O + NADP + Betaine aldehyde ⇌ 2 Hydrogen Ion + NADPH + Betaine in the cytosol. P-Cumic Alcohol:NADP+ Oxidoreductase (EC 1.2.1.8), encoded by ALDH7A1.
- Hydrogen Ion + NADPH + Formaldehyde + Sarcosine ⇌ H2O + NADP + Dimethylglycine in the cytosol. "N, N-Dimethylglycine:Electron-Transfer Flavoprotein Oxidoreductase (Demethylating)" (EC 1.5.8.4), encoded by PDPR or DMGDH.
- NAD + Dihydrolipoamide ⇌ Hydrogen Ion + NADH + Lipoamide in the mitochondrion. "Glycine-Cleavage Complex (Lipoamide), Mitochondrial" (EC 1.8.1.-, 1.8.1.4), encoded by AMT and DLD and GLDC and GCSH.
- Hydrogen Ion + Glycine + Succinyl-CoA → CoA + CO2 + 5-Aminolevulinic acid in the mitochondrion. 5-Aminolevulinate Synthase (EC 2.3.1.37), encoded by ALAS2 or GCAT or ALAS1 or ALAS1.
- Isovaleryl-CoA + Glycine ⇌ Hydrogen Ion + CoA + Isovalerylglycine in the mitochondrion. Glycine N-Acyltransferase (EC 2.3.1.13), encoded by GLYAT.
- Tetrahydrofolic acid + L-Serine ⇌ H2O + Glycine + "5,10-Methylene-THF" in the mitochondrion. "Glycine Hydroxymethyltransferase, Reversible, Mitochondrial" (EC 2.1.2.1), encoded by SHMT2 or SHMT1.
- NAD + (2R)-2-Hydroxy-3-(phosphonatooxy)propanoate → Hydrogen Ion + NADH + Phosphohydroxypyruvic acid in the cytosol. Phosphoglycerate Dehydrogenase (EC 1.1.1.95), encoded by PHGDH.
- L-Glutamic acid + Phosphohydroxypyruvic acid → Oxoglutaric acid + Phosphoserine in the cytosol. Phosphoserine Transaminase (EC 2.6.1.52), encoded by PSAT1 or PSAT1.
- Hydrogen Ion + NADPH + Formaldehyde + Sarcosine ⇌ H2O + NADP + Dimethylglycine in the cytosol. "N, N-Dimethylglycine:Electron-Transfer Flavoprotein Oxidoreductase (Demethylating)" (EC 1.5.8.4), encoded by PDPR or DMGDH.
- Oxygen + H2O + Sarcosine → Hydrogen peroxide + Glycine + Formaldehyde in the compartment x. "Sarcosine Oxidase, Peroxisomal" (EC 1.5.3.1), encoded by PIPOX.
- L-Serine + Tetrahydrofolic acid ⇌ H2O + Glycine + "5,10-Methylene-THF" in the cytosol. "Glycine Hydroxymethyltransferase, Reversible" (EC 2.1.2.1), encoded by SHMT2 or SHMT1.
- S-Adenosylmethionine + Glycine → Hydrogen Ion + S-Adenosylhomocysteine + Sarcosine in the cytosol. Glycine N-Methyltransferase (EC 2.1.1.156, 2.1.1.162, 2.1.1.20), encoded by GNMT.
- L-Threonine → Ammonia + 2-Ketobutyric acid in the cytosol. L-Threonine Deaminase (EC 4.3.1.19), encoded by SDS or SDSL.
- NAD + 2-Ketobutyric acid + CoA → NADH + CO2 + Propionyl-CoA in the cytosol. "2-Oxobutanoate Dehydrogenase, Cytosolic", no gene assigned.
- H2O + Oxygen + Aminoacetone → Hydrogen peroxide + Ammonia + Pyruvaldehyde in the cytosol. Aminoacetone:Oxygen Oxidoreductase (Deaminating) (Flavin-Containing) (EC 1.4.3.21, 1.4.3.4, 1.4.3.6), encoded by AOC3.
- Acetyl-CoA + Glycine ⇌ CoA + L-2-Amino-3-oxobutanoic acid in the mitochondrion. Glycine C-Acetyltransferase (EC 2.3.1.29, 2.3.1.37), encoded by GCAT.
- Hydrogen Ion + L-2-Amino-3-oxobutanoic acid → CO2 + Aminoacetone in the mitochondrion. "L-2-Amino-3-Oxobutanoate Decarboxylation, Mitochondrial (Spontaneous)" (EC 1.1.1.381), no gene assigned.
- NAD + (2R)-2-Hydroxy-3-(phosphonatooxy)propanoate → Hydrogen Ion + NADH + Phosphohydroxypyruvic acid in the cytosol. Phosphoglycerate Dehydrogenase (EC 1.1.1.95), encoded by PHGDH.
- L-Glutamic acid + Phosphohydroxypyruvic acid → Oxoglutaric acid + Phosphoserine in the cytosol. Phosphoserine Transaminase (EC 2.6.1.52), encoded by PSAT1 or PSAT1.
- H2O + Phosphoserine → Phosphate + L-Serine in the cytosol. Phosphoserine Phosphatase (L-Serine) (EC 3.1.3.3), encoded by PSPHP1 or PSPH.
- L-Serine + Tetrahydrofolic acid ⇌ H2O + Glycine + "5,10-Methylene-THF" in the cytosol. "Glycine Hydroxymethyltransferase, Reversible" (EC 2.1.2.1), encoded by SHMT2 or SHMT1.
- S-Adenosylmethionine + Glycine → Hydrogen Ion + S-Adenosylhomocysteine + Sarcosine in the cytosol. Glycine N-Methyltransferase (EC 2.1.1.156, 2.1.1.162, 2.1.1.20), encoded by GNMT.
- Pyruvic acid + L-Serine → L-Alanine + Hydroxypyruvic acid in the cytosol. L-Serine:Pyruvate Aminotransferase (EC 2.6.1.51), encoded by AGXT.
- Oxygen + H2O + Sarcosine → Hydrogen peroxide + Glycine + Formaldehyde in the compartment x. "Sarcosine Oxidase, Peroxisomal" (EC 1.5.3.1), encoded by PIPOX.
- L-Threonine → Ammonia + 2-Ketobutyric acid in the cytosol. L-Threonine Deaminase (EC 4.3.1.19), encoded by SDS or SDSL.
- NAD + 2-Ketobutyric acid + CoA → NADH + CO2 + Propionyl-CoA in the cytosol. "2-Oxobutanoate Dehydrogenase, Cytosolic", no gene assigned.
- Tetrahydrofolic acid + L-Serine ⇌ H2O + Glycine + "5,10-Methylene-THF" in the mitochondrion. "Glycine Hydroxymethyltransferase, Reversible, Mitochondrial" (EC 2.1.2.1), encoded by SHMT2 or SHMT1.
- Hydrogen Ion + Glycine + Succinyl-CoA → CoA + CO2 + 5-Aminolevulinic acid in the mitochondrion. 5-Aminolevulinate Synthase (EC 2.3.1.37), encoded by ALAS2 or GCAT or ALAS1 or ALAS1.
- 3-Methylcrotonyl-CoA + Glycine ⇌ Hydrogen Ion + CoA + 3-Methylcrotonoylglycine in the mitochondrion. Glycine N-Acyltransferase, encoded by GLYAT.
- Isovaleryl-CoA + Glycine ⇌ Hydrogen Ion + CoA + Isovalerylglycine in the mitochondrion. Glycine N-Acyltransferase (EC 2.3.1.13), encoded by GLYAT.
- 2-Methylbutyryl-CoA + Glycine ⇌ Hydrogen Ion + CoA + 2-Methylbutyrylglycine in the mitochondrion. Glycine N-Acyltransferase, encoded by GLYAT.
- NAD + (2R)-2-Hydroxy-3-(phosphonatooxy)propanoate → Hydrogen Ion + NADH + Phosphohydroxypyruvic acid in the cytosol. Phosphoglycerate Dehydrogenase (EC 1.1.1.95), encoded by PHGDH.
- L-Glutamic acid + Phosphohydroxypyruvic acid → Oxoglutaric acid + Phosphoserine in the cytosol. Phosphoserine Transaminase (EC 2.6.1.52), encoded by PSAT1 or PSAT1.
- H2O + Phosphoserine → Phosphate + L-Serine in the cytosol. Phosphoserine Phosphatase (L-Serine) (EC 3.1.3.3), encoded by PSPHP1 or PSPH.
- Pyruvic acid + L-Serine → L-Alanine + Hydroxypyruvic acid in the cytosol. L-Serine:Pyruvate Aminotransferase (EC 2.6.1.51), encoded by AGXT.
- L-Serine + Tetrahydrofolic acid ⇌ H2O + Glycine + "5,10-Methylene-THF" in the cytosol. "Glycine Hydroxymethyltransferase, Reversible" (EC 2.1.2.1), encoded by SHMT2 or SHMT1.
- Acetyl-CoA + L-Homoserine → Hydrogen Ion + CoA + Acetylhomoserine in the mitochondrion. Acetylation of Homoserine, no gene assigned.
- L-Threonine → Ammonia + 2-Ketobutyric acid in the cytosol. L-Threonine Deaminase (EC 4.3.1.19), encoded by SDS or SDSL.
- NAD + 2-Ketobutyric acid + CoA → NADH + CO2 + Propionyl-CoA in the cytosol. "2-Oxobutanoate Dehydrogenase, Cytosolic", no gene assigned.